Path2Models BMID000000140749: Ubiquinone and other terpenoid-quinone biosynthesis
Organism: Lachancea thermotolerans (strain ATCC 56472 / CBS 6340 / NRRL Y-8284)
15 reactions and 10 genes.
The model assigns no subsystems; reactions are grouped by the KEGG pathway of their KEGG reaction, so a group may be only a fragment of its pathway. Arrows are two-way because the pipeline did not curate directions.

1. S-adenosyl-L-methionine:3-Polyprenyl-4,5-dihydroxylate 5-O-methyltransferase, EC 2.1.1.114
   S-adenosyl-L-homocysteine + 3-Polyprenyl-4-hydroxy-5-methoxybenzoate <-> S-adenosyl-L-methionine + 3-Polyprenyl-4,5-dihydroxybenzoate  (intracellular)
   Genes: COQ3
   KEGG R08771

2. S-adenosyl-L-methionine:3-hexaprenyl-4,5-dihydroxylate O-methyltransferase, EC 2.1.1.114
   H(+) + S-adenosyl-L-homocysteine + 3-all-trans-hexaprenyl-4-hydroxy-5-methoxybenzoate <-> S-adenosyl-L-methionine + 3-all-trans-hexaprenyl-4,5-dihydroxybenzoate  (intracellular)
   Genes: COQ3
   KEGG R04711

3. R08774, EC 2.1.1.201
   S-adenosyl-L-homocysteine + 2-Polyprenyl-3-methyl-6-methoxy-1,4-benzoquinone <-> S-adenosyl-L-methionine + 2-Polyprenyl-6-methoxy-1,4-benzoquinone  (intracellular)
   Genes: COQ5
   KEGG R08774

4. R08773, EC 1.14.13.-
   H2O + 2-Polyprenyl-6-methoxy-1,4-benzoquinone <-> dioxygen + 2-Polyprenyl-6-methoxyphenol  (intracellular)
   Genes: COQ6
   KEGG R08773

5. R04982, EC 1.14.13.-
   H2O + 2-hexaprenyl-6-methoxy-1,4-benzoquinone <-> dioxygen + 2-hexaprenyl-6-methoxyphenol  (intracellular)
   Genes: COQ6
   KEGG R04982

6. R08775, EC 1.14.13.-
   H2O + NADP(+) + 2-Polyprenyl-3-methyl-5-hydroxy-6-methoxy-1,4-benzoquinone <-> H(+) + dioxygen + NADPH + 2-Polyprenyl-3-methyl-6-methoxy-1,4-benzoquinone  (intracellular)
   Genes: CAT5
   KEGG R08775

7. R04984, EC 1.14.13.-
   H(+) + H2O + NADP(+) + 2-Hexaprenyl-3-methyl-5-hydroxy-6-methoxy-1,4-benzoquinone <-> H(+) + dioxygen + NADPH + 2-Hexaprenyl-3-methyl-6-methoxy-1,4-benzoquinone  (intracellular)
   Genes: CAT5
   KEGG R04984

8. R04983, EC 2.1.1.201
   H(+) + S-adenosyl-L-homocysteine + 2-Hexaprenyl-3-methyl-6-methoxy-1,4-benzoquinone <-> S-adenosyl-L-methionine + 2-hexaprenyl-6-methoxy-1,4-benzoquinone  (intracellular)
   Genes: COQ5
   KEGG R04983

9. R08781, EC 2.1.1.114, 2.1.1.64
   S-adenosyl-L-homocysteine + Ubiquinone <-> S-adenosyl-L-methionine + 2-Polyprenyl-3-methyl-5-hydroxy-6-methoxy-1,4-benzoquinone  (intracellular)
   Genes: COQ3
   KEGG R08781

10. S-adenosyl-L-methionine:2-hexaprenyl-3-methyl-5-hydroxy-6-methoxy-1,4-benzoquinone 3-O-methyltransferase, EC 2.1.1.114
   Ubiquinone-6 + S-adenosyl-L-homocysteine <-> S-adenosyl-L-methionine + 2-Hexaprenyl-3-methyl-5-hydroxy-6-methoxy-1,4-benzoquinone  (intracellular)
   Genes: COQ3
   KEGG R02175

11. S-adenosyl-L-methionine:2-nonaprenyl-3-methyl-5-hydroxy-6-methoxy-1,4-benzoquinone 3-O-methyltransferase, EC 2.1.1.64
   H(+) + S-adenosyl-L-homocysteine + Ubiquinone-9 <-> S-adenosyl-L-methionine + 3-demethylubiquinone-9  (intracellular)
   Genes: COQ3
   KEGG R07235

12. L-tyrosine:2-oxoglutarate aminotransferase, EC 2.6.1.1, 2.6.1.5, 2.6.1.57, 2.6.1.9
   2-oxoglutarate + L-tyrosine zwitterion <-> 3-(4-hydroxyphenyl)pyruvate + L-glutamate  (intracellular)
   Genes: ARO8 or AAT2 or AAT1 or HIS5 or ARO9
   KEGG R00734

13. Polyisopentenylpyrolinate:4-hydroxybenzoate nonaprenyltransferase, EC 2.5.1.-, 2.5.1.39
   H(+) + diphosphate(3-) + 4-Hydroxy-3-polyprenylbenzoate <-> 4-hydroxybenzoate + all-trans-Polyprenyl diphosphate  (intracellular)
   Genes: COQ2
   KEGG R05000

14. R05616, EC 2.5.1.-, 2.5.1.39
   all-trans-Hexaprenyl diphosphate + 4-hydroxybenzoate <-> diphosphate(3-) + 3-hexaprenyl-4-hydroxybenzoate  (intracellular)
   Genes: COQ2
   KEGG R05616

15. solanesyl-diphosphate:4-hydroxybenzoate nonaprenyltransferase, EC 2.5.1.39
   H(+) + diphosphate(3-) + nonaprenyl-4-hydroxybenzoate <-> 4-hydroxybenzoate + Solanesyl diphosphate  (intracellular)
   Genes: COQ2
   KEGG R07273

Genes: COQ2, COQ3, ARO8, AAT2, AAT1, HIS5, ARO9, COQ6, COQ5, CAT5